Terpenoid backbone biosynthesis in Limosilactobacillus fermentum
Subsystem of Lactobacillus fermentum strain FTDC 8312 (Tjmoutinho/Lactobacillus), a genome-scale metabolic model of Limosilactobacillus fermentum. It holds 9 reactions and 8 genes.
The model file names no subsystems; reactions are grouped by the subsystem or pathway that their identifiers have in BiGG, VMH, KEGG or MetaCyc, so a group may be only a fragment of its pathway.

reaction | equation | compartment | EC | gene rule | PMID
rxn01607_c: ATP:(R)-mevalonate 5-phosphotransferase | ATP + Mevalonic acid ⇌ ADP + H+ + 5-phosphomevalonate | cytosol | 2.7.1.36 | 1613_._133_._peg_._1467 or 1613_._133_._peg_._2119 | -
rxn02322_c: ATP:(R)-5-phosphomevalonate phosphotransferase | ATP + H+ + 5-phosphomevalonate ⇌ ADP + 5-diphosphomevalonate | cytosol | 2.7.4.2 | 1613_._133_._peg_._1469 | -
rxn00829_c: ATP:(R)-5-diphosphomevalonate carboxy-lyase (adding ATP; isopentenyl-diphosphate-forming) | ATP + 5-diphosphomevalonate → ADP + Phosphate + CO2 + Isopentenyldiphosphate | cytosol | 4.1.1.33 | 1613_._133_._peg_._1468 | -
rxn00830_c: Isopentenyl-diphosphate delta3-delta2-isomerase | Isopentenyldiphosphate ⇌ DMAPP | cytosol | 5.3.3.2 | 1613_._133_._peg_._1470 | -
rxn01213_c: Dimethylallyl-diphosphate:isopentenyl-diphosphate | Isopentenyldiphosphate + DMAPP → PPi + H+ + Geranyldiphosphate | cytosol | 2.5.1.1 | 1613_._133_._peg_._1584 | -
rxn01466_c: Geranyl-diphosphate:isopentenyl-diphosphate geranyltrans-transferase | Isopentenyldiphosphate + Geranyldiphosphate → PPi + H+ + Farnesyldiphosphate | cytosol | 2.5.1.10 | 1613_._133_._peg_._1584 or 1613_._133_._peg_._1584 | -
rxn09345_c: Undecaprenyl diphosphate synthase | 8 Isopentenyldiphosphate + Farnesyldiphosphate ⇌ 8 PPi + 8 H+ + Bactoprenyl diphosphate | cytosol | 2.5.1.31 | 1613_._133_._peg_._876 | -
rxn13477_c: (2E,6E)-farnesyl-diphosphate:isopentenyl-diphosphate farnesyltranstransferase (adding 3 isopentenyl units) | 3 Isopentenyldiphosphate + Farnesyldiphosphate → 3 PPi + 3 H+ + all-trans-Hexaprenyl diphosphate | cytosol | 2.5.1.83 | - | -
rxn01500_c: (R)-Mevalonate:NAD+ oxidoreductase (CoA-acetylating) | 2 NAD + CoA + Mevalonic acid ⇌ 2 NADH + 2 H+ + HMG-CoA | cytosol | 1.1.1.88 | 1613_._133_._peg_._236 | -

Genes: 1613_._133_._peg_._1470, 1613_._133_._peg_._1468, 1613_._133_._peg_._1467, 1613_._133_._peg_._2119, 1613_._133_._peg_._236, 1613_._133_._peg_._1584, 1613_._133_._peg_._1469, 1613_._133_._peg_._876